One subsystem of KBase model GCF_000013425.1, a genome-scale metabolic model of Staphylococcus aureus subsp. aureus NCTC 8325: 15 reactions and 9 genes.
The model file names no subsystems; reactions are grouped by the subsystem or pathway that their identifiers have in BiGG, VMH, KEGG or MetaCyc, so a group may be only a fragment of its pathway.

1. (2S,3S)-3-hydroxy-2-methylbutanoyl-CoA:NAD+ oxidoreductase, EC 1.1.1.178, 1.1.1.35
   NAD + 2-methyl-3-hydroxy-butyryl-CoA <-> NADH + H+ + 2-Methylacetoacetyl-CoA  (cytosol)
   Genes: SAOUHSC_02625 and SAOUHSC_00196

2. acetyl-CoA:propanoyl-CoA 2-C-acetyltransferase, EC 2.3.1.16, 2.3.1.9
   Acetyl-CoA + Propionyl-CoA <-> CoA + 2-Methylacetoacetyl-CoA  (cytosol)
   Genes: SAOUHSC_00336 and SAOUHSC_00195 and SAOUHSC_00558

3. 2-methylpropanoyl-CoA:enzyme N6-(dihydrolipoyl)lysine S-(2-methylpropanoyl)transferase, EC 2.3.1.168
   Dihydrolipoamide + Isobutyryl-CoA <-> CoA + S-(2-Methylpropionyl)-dihydrolipoamide  (cytosol)
   Genes: SAOUHSC_01611

4. rxn07431, EC 1.2.4.4
   Lipoamide + 2-Methyl-1-hydroxypropyl-TPP <-> TPP + S-(2-Methylpropionyl)-dihydrolipoamide  (cytosol)
   Genes: SAOUHSC_01612 and SAOUHSC_01613

5. rxn07434, EC 1.2.4.4
   TPP + H+ + 3MOP -> CO2 + 2-Methyl-1-hydroxybutyl-TPP  (cytosol)
   Genes: SAOUHSC_01612 and SAOUHSC_01613

6. rxn07435, EC 1.2.4.4
   Lipoamide + 2-Methyl-1-hydroxybutyl-TPP <-> TPP + S-(2-Methylbutanoyl)-dihydrolipoamide-E  (cytosol)
   Genes: SAOUHSC_01612 and SAOUHSC_01613

7. rxn07433, EC 1.2.4.4
   Lipoamide + 3-Methyl-1-hydroxybutyl-TPP <-> TPP + S-(3-Methylbutanoyl)-dihydrolipoamide-E  (cytosol)
   Genes: SAOUHSC_01612 and SAOUHSC_01613

8. rxn07430, EC 1.2.4.4
   TPP + H+ + 3-Methyl-2-oxobutanoate -> CO2 + 2-Methyl-1-hydroxypropyl-TPP  (cytosol)
   Genes: SAOUHSC_01612 and SAOUHSC_01613

9. rxn07432, EC 1.2.4.4
   TPP + H+ + 4MOP -> CO2 + 3-Methyl-1-hydroxybutyl-TPP  (cytosol)
   Genes: SAOUHSC_01612 and SAOUHSC_01613

10. 3-methylbutanoyl-CoA:enzyme N6-(dihydrolipoyl)lysine S-(3-methylbutanoyl)transferase, EC 2.3.1.168
   Dihydrolipoamide + Isovaleryl-CoA <-> CoA + S-(3-Methylbutanoyl)-dihydrolipoamide-E  (cytosol)
   Genes: SAOUHSC_01611

11. (S)-2-methylbutanoyl-CoA:enzyme N6-(dihydrolipoyl)lysine S-(2-methylbutanoyl)transferase, EC 2.3.1.168
   Dihydrolipoamide + 2-Methylbutyryl-CoA <-> CoA + S-(2-Methylbutanoyl)-dihydrolipoamide-E  (cytosol)
   Genes: SAOUHSC_01611

12. L-Isoleucine:2-oxoglutarate aminotransferase, EC 2.6.1.42
   2-Oxoglutarate + L-Isoleucine <-> L-Glutamate + 3MOP  (cytosol)
   Genes: SAOUHSC_00536

13. L-Valine:2-oxoglutarate aminotransferase, EC 2.6.1.42, 2.6.1.6
   2-Oxoglutarate + L-Valine <-> L-Glutamate + 3-Methyl-2-oxobutanoate  (cytosol)
   Genes: SAOUHSC_00536

14. L-Leucine:2-oxoglutarate aminotransferase, EC 2.6.1.42, 2.6.1.6, 2.6.1.67
   2-Oxoglutarate + L-Leucine <-> L-Glutamate + 4MOP  (cytosol)
   Genes: SAOUHSC_00536

15. (2S,3S)-3-Hydroxy-2-methylbutanoyl-CoA hydro-liase, EC 4.2.1.17
   2-methyl-3-hydroxy-butyryl-CoA <-> H2O + Tiglyl-CoA  (cytosol)
   Genes: SAOUHSC_00196

Subsystem: Valine, leucine and isoleucine degradation